One subsystem of 2702.329 (emmamglass/bacterialvaginosis_interactions), a genome-scale metabolic model of Gardnerella vaginalis: 3 reactions and 3 genes.
The model file names no subsystems; reactions are grouped by the subsystem or pathway that their identifiers have in BiGG, VMH, KEGG or MetaCyc, so a group may be only a fragment of its pathway.
Identifiers like gvg:HMPREF0421_21239 are KEGG genes, often of other species, which seem to stand in for this genome's matching genes.

1. D-Arabino-Hex-3-Ulose-6-Phosphate Isomerase, EC 5.3.1.27
   D-arabino-6-Phospho-hex-3-ulose <-> D-fructose-6-phosphate  (cytosol)
   Genes: gvg:HMPREF0421_21239

2. carbon-monoxide,water:ferredoxin oxidoreductase, EC 1.2.7.4
   CO2 + 3 H+ + Reducedferredoxin <-> CO + H2O + Oxidizedferredoxin  (cytosol)
   Genes: cthm:CFE_0172

3. Fructose-Bisphosphate Aldolase, Putative, EC 4.1.2.13
   Glycerone-phosphate + Glyceraldehyde3-phosphate <-> D-fructose-1,6-bisphosphate  (cytosol)
   Genes: gvh:HMPREF9231_1338

Genes: gvg:HMPREF0421_21239, cthm:CFE_0172, gvh:HMPREF9231_1338

Subsystem: Methane metabolism